Transport, periplasmatic in Salmonella enterica subsp enterica serovar Agona str 19 F 03 (part 1 of 2)
Subsystem of AGORA2 Salmonella enterica subsp enterica serovar Agona str 19 F 03, a genome-scale metabolic model of Salmonella enterica subsp enterica serovar Agona str 19 F 03, version 2.01. It holds 435 reactions.

reaction | equation | compartment | EC | gene rule | PMID
12PPD_Stex: (S)-propane-1,2-diol diffusion extracellular to periplasm | (S)-propane-1,2-diol [extracellular space] ⇌ (S)-propane-1,2-diol [periplasm] | several | - | - | -
12PPDtpp: S-Propane-1,2-diol facilitated transport, periplasmatic | (S)-propane-1,2-diol [periplasm] ⇌ (S)-propane-1,2-diol [cytosol] | several | - | - | -
15DAPtex: 1,5-Diaminopentane diffusion extracellular to periplasm | 1,5-Diaminopentane [extracellular space] ⇌ 1,5-Diaminopentane [periplasm] | several | - | - | -
CADVtpp: Lysine/Cadaverine antiporter, periplasmatic | 1,5-Diaminopentane [cytosol] + H+ [periplasm] + L-lysine [periplasm] ⇌ 1,5-Diaminopentane [periplasm] + H+ [cytosol] + L-lysine [cytosol] | several | - | - | -
LYSt2rpp: L-lysine reversible transport via proton symport, periplasmatic | H+ [periplasm] + L-lysine [periplasm] ⇌ H+ [cytosol] + L-lysine [cytosol] | several | - | - | -
LYSt3pp: L-lysine transport out via proton antiport (cytoplasm to extracellular), periplasmatic | H+ [periplasm] + L-lysine [cytosol] → H+ [cytosol] + L-lysine [periplasm] | several | - | - | -
LYS_Ltex: L-lysine diffusion extracellular to periplasm | L-lysine [extracellular space] ⇌ L-lysine [periplasm] | several | - | - | -
15DAPtpp: 1,5-Diaminopentane (cadaverine) export, periplasmatic | 1,5-Diaminopentane [cytosol] → 1,5-Diaminopentane [periplasm] | several | - | - | -
2DDGLCNtex: 2-Dehydro-3-deoxy-D-gluconate diffusion extracellular to periplasm | 2-Dehydro-3-deoxy-D-gluconate [extracellular space] ⇌ 2-Dehydro-3-deoxy-D-gluconate [periplasm] | several | - | - | -
DDGLCNt2rpp: 2-dehydro-3-deoxy-D-gluconate transport via proton symport, reversible, periplasmatic | 2-Dehydro-3-deoxy-D-gluconate [periplasm] + H+ [periplasm] ⇌ 2-Dehydro-3-deoxy-D-gluconate [cytosol] + H+ [cytosol] | several | - | - | -
2DMMQ8tex: 2-Demethylmenaquinone 8 diffusion extracellular to periplasm | 2-Demethylmenaquinone 8 [extracellular space] ⇌ 2-Demethylmenaquinone 8 [periplasm] | several | - | - | -
2DMMQ8abcpp: 2-Demethylmenaquinone 8 uptake via ABC transporter, periplasmatic | 2-Demethylmenaquinone 8 [periplasm] + ATP [cytosol] + H2O [cytosol] → 2-Demethylmenaquinone 8 [cytosol] + ADP [cytosol] + H+ [cytosol] + phosphate [cytosol] | several | - | - | -
34DHPHAtex: (3,4-dihydroxyphenyl)acetate diffusion extracellular to periplasm | (3,4-dihydroxyphenyl)acetate [extracellular space] ⇌ (3,4-dihydroxyphenyl)acetate [periplasm] | several | - | - | -
34DHPHAt2rpp: (3,4-dihydroxyphenyl)acetate transport in via proton symport reversible, periplasmatic | (3,4-dihydroxyphenyl)acetate [periplasm] + H+ [periplasm] ⇌ (3,4-dihydroxyphenyl)acetate [cytosol] + H+ [cytosol] | several | - | - | -
34DHPHEtex: L-dopa diffusion extracellular to periplasm | L-dopa [extracellular space] ⇌ L-dopa [periplasm] | several | - | - | -
DOPA34DHPHEtpp: L-Dopa/Dopamine antiport, periplasmatic | L-dopa [periplasm] + Dopamine [cytosol] ⇌ L-dopa [cytosol] + Dopamine [periplasm] | several | - | - | -
DOPAtex: Dopamine diffusion extracellular to periplasm | Dopamine [extracellular space] ⇌ Dopamine [periplasm] | several | - | - | -
3HPHACtex: 3-Hydroxyphenylacetate diffusion extracellular to periplasm | 3-Hydroxyphenylacetate [extracellular space] ⇌ 3-Hydroxyphenylacetate [periplasm] | several | - | - | -
33HPHACt2rpp: 3-Hydroxyphenylacetate transport in via proton symport reversible, periplasmatic | 3-Hydroxyphenylacetate [periplasm] + H+ [periplasm] ⇌ 3-Hydroxyphenylacetate [cytosol] + H+ [cytosol] | several | - | - | -
4ABUTtex: 4-Aminobutanoate diffusion extracellular to periplasm | 4-Aminobutanoate [extracellular space] ⇌ 4-Aminobutanoate [periplasm] | several | - | - | -
ABUTt2rpp: Transport of 4-Aminobutyrate  via Proton Symport, Reversible, periplasmatic | 4-Aminobutanoate [periplasm] + H+ [periplasm] ⇌ 4-Aminobutanoate [cytosol] + H+ [cytosol] | several | - | - | -
5ASAtex: 5-aminosalicylic acid (Mesalamine) diffusion extracellular to periplasm | 5-Aminosalicylic Acid (Mesalamine) [extracellular space] ⇌ 5-Aminosalicylic Acid (Mesalamine) [periplasm] | several | - | - | -
5ASAppp: 5-aminosalicylic acid permease, periplasmatic | 5-Aminosalicylic Acid (Mesalamine) [periplasm] ⇌ 5-Aminosalicylic Acid (Mesalamine) [cytosol] | several | - | - | -
5FURAtex: 5-Fluorouracil diffusion extracellular to periplasm | 5-Fluorouracil [extracellular space] ⇌ 5-Fluorouracil [periplasm] | several | - | - | -
5FURAtpp: 5-Fluorouracil transport via Faciliated Diffusion, periplasmatic | 5-Fluorouracil [periplasm] ⇌ 5-Fluorouracil [cytosol] | several | - | - | -
7A_CZPtex: 7-Aminoclonazepam diffusion extracellular to periplasm | 7-Aminoclonazepam [extracellular space] ⇌ 7-Aminoclonazepam [periplasm] | several | - | - | -
AC5ASAppp: N-Acetyl-5-Aminosalicylic Acid permease, periplasmatic | N-Acetyl-5-Aminosalicylic Acid [cytosol] ⇌ N-Acetyl-5-Aminosalicylic Acid [periplasm] | several | - | - | -
AC5ASAtex: N-Acetyl-5-Aminosalicylic Acid diffusion extracellular to periplasm | N-Acetyl-5-Aminosalicylic Acid [extracellular space] ⇌ N-Acetyl-5-Aminosalicylic Acid [periplasm] | several | - | - | -
ACALDtex: acetaldehyde diffusion extracellular to periplasm | Acetaldehyde [extracellular space] ⇌ Acetaldehyde [periplasm] | several | - | - | -
ACALDtpp: Acetaldehyde Reversible Transport, periplasmatic | Acetaldehyde [periplasm] ⇌ Acetaldehyde [cytosol] | several | - | - | -
ACGAMtex: N-acetyl-D-glucosamine diffusion extracellular to periplasm | N-acetyl-D-glucosamine [extracellular space] ⇌ N-acetyl-D-glucosamine [periplasm] | several | - | - | -
ACGAMt2pp: N-acetylglucosamine transport via proton symport irreversible, periplasmatic | N-acetyl-D-glucosamine [periplasm] + H+ [periplasm] → N-acetyl-D-glucosamine [cytosol] + H+ [cytosol] | several | - | - | -
ACGAptspp: N-Acetyl-D-glucosamine transport via PEP:Pyr PTS, periplasmatic | N-acetyl-D-glucosamine [periplasm] + Phosphoenolpyruvate [cytosol] → N-acetyl-D-glucosamine 6-phosphate(2-) [cytosol] + Pyruvate [cytosol] | several | - | - | -
PYRt2rpp: Transport of Pyruvate Reversible via Proton Symport, periplasmatic | H+ [periplasm] + Pyruvate [periplasm] ⇌ H+ [cytosol] + Pyruvate [cytosol] | several | - | - | -
ACISNZDppp: N-Acetylisoniazid permease, periplasmatic | N-Acetylisoniazid [cytosol] ⇌ N-Acetylisoniazid [periplasm] | several | - | - | -
ACISNZDtex: N-Acetylisoniazid diffusion extracellular to periplasm | N-Acetylisoniazid [extracellular space] ⇌ N-Acetylisoniazid [periplasm] | several | - | - | -
ACNAMtex: N-acetylneuraminate diffusion extracellular to periplasm | N-acetylneuraminate [extracellular space] ⇌ N-acetylneuraminate [periplasm] | several | - | - | -
ACNAMabcpp: N-acetylneuraminic acid uptake via ABC transporter, periplasmatic | N-acetylneuraminate [periplasm] + ATP [cytosol] + H2O [cytosol] → N-acetylneuraminate [cytosol] + ADP [cytosol] + H+ [cytosol] + phosphate [cytosol] | several | - | - | -
ACtex: acetate diffusion extracellular to periplasm | Acetate [extracellular space] ⇌ Acetate [periplasm] | several | - | - | -
ACtrpp: acetate transporter, periplasmatic | Acetate [periplasm] ⇌ Acetate [cytosol] | several | - | - | -
ADEtex: Adenine diffusion extracellular to periplasm | Adenine [extracellular space] ⇌ Adenine [periplasm] | several | - | - | -
ADNtex: Adenosine diffusion extracellular to periplasm | Adenosine [extracellular space] ⇌ Adenosine [periplasm] | several | - | - | -
ADNCNT3tcpp: Adenosine Transport Cnt3, periplasmatic | Adenosine [periplasm] + H+ [periplasm] ⇌ Adenosine [cytosol] + H+ [cytosol] | several | - | - | -
ADOCBLtex: Adenosylcobalamin diffusion extracellular to periplasm | Adenosylcobalamin [extracellular space] ⇌ Adenosylcobalamin [periplasm] | several | - | - | -
ADOCBLabcpp: Adenosylcobalamin transport via ABC system, periplasmatic | Adenosylcobalamin [periplasm] + ATP [cytosol] + H2O [cytosol] → Adenosylcobalamin [cytosol] + ADP [cytosol] + H+ [cytosol] + phosphate [cytosol] | several | - | - | -
CBLTDepp: Release of B12 by SIMPle Diffusion, periplasmatic | Adenosylcobalamin [cytosol] → Adenosylcobalamin [periplasm] | several | - | - | -
AKGtex: 2-Oxoglutarate diffusion extracellular to periplasm | 2-Oxoglutarate [extracellular space] ⇌ 2-Oxoglutarate [periplasm] | several | - | - | -
AKGt2rpp: 2-oxoglutarate reversible transport via symport, periplasmatic | 2-Oxoglutarate [periplasm] + H+ [periplasm] ⇌ 2-Oxoglutarate [cytosol] + H+ [cytosol] | several | - | - | -
ALAASPtex: L-alanyl-L-aspartate diffusion extracellular to periplasm | L-alanyl-L-aspartate [extracellular space] ⇌ L-alanyl-L-aspartate [periplasm] | several | - | - | -
ALAASPabcpp: L-alanyl-L-aspartate transport via ABC system, periplasmatic | L-alanyl-L-aspartate [periplasm] + ATP [cytosol] + H2O [cytosol] → ADP [cytosol] + L-alanyl-L-aspartate [cytosol] + H+ [cytosol] + phosphate [cytosol] | several | - | - | -
ALAGLNtex: L-alanyl-L-glutamine diffusion extracellular to periplasm | L-alanyl-L-glutamine [extracellular space] ⇌ L-alanyl-L-glutamine [periplasm] | several | - | - | -
ALAGLNabcpp: L-alanyl-L-glutamine transport via ABC system, periplasmatic | L-alanyl-L-glutamine [periplasm] + ATP [cytosol] + H2O [cytosol] → ADP [cytosol] + L-alanyl-L-glutamine [cytosol] + H+ [cytosol] + phosphate [cytosol] | several | - | - | -
ALAGLUtex: L-alanyl-L-glutamate diffusion extracellular to periplasm | L-alanyl-L-glutamate [extracellular space] ⇌ L-alanyl-L-glutamate [periplasm] | several | - | - | -
ALAGLUabcpp: L-alanyl-L-glutamate transport via ABC system, periplasmatic | L-alanyl-L-glutamate [periplasm] + ATP [cytosol] + H2O [cytosol] → ADP [cytosol] + L-alanyl-L-glutamate [cytosol] + H+ [cytosol] + phosphate [cytosol] | several | - | - | -
ALAGLYtex: L-alanylglycine diffusion extracellular to periplasm | L-alanylglycine [extracellular space] ⇌ L-alanylglycine [periplasm] | several | - | - | -
ALAGLYabcpp: L-alanylglycine transport via ABC system, periplasmatic | L-alanylglycine [periplasm] + ATP [cytosol] + H2O [cytosol] → ADP [cytosol] + L-alanylglycine [cytosol] + H+ [cytosol] + phosphate [cytosol] | several | - | - | -
ALAHIStex: L-alanyl-L-histidine diffusion extracellular to periplasm | L-alanyl-L-histidine [extracellular space] ⇌ L-alanyl-L-histidine [periplasm] | several | - | - | -
ALAHISabcpp: L-alanyl-L-histidine transport via ABC system, periplasmatic | L-alanyl-L-histidine [periplasm] + ATP [cytosol] + H2O [cytosol] → ADP [cytosol] + L-alanyl-L-histidine [cytosol] + H+ [cytosol] + phosphate [cytosol] | several | - | - | -
ALALEUtex: L-alanyl-L-leucine diffusion extracellular to periplasm | L-alanyl-L-leucine [extracellular space] ⇌ L-alanyl-L-leucine [periplasm] | several | - | - | -
ALALEUabcpp: L-alanyl-L-leucine transport via ABC system, periplasmatic | L-alanyl-L-leucine [periplasm] + ATP [cytosol] + H2O [cytosol] → ADP [cytosol] + L-alanyl-L-leucine [cytosol] + H+ [cytosol] + phosphate [cytosol] | several | - | - | -
ALATHRtex: L-alanyl-L-threonine diffusion extracellular to periplasm | L-alanyl-L-threonine [extracellular space] ⇌ L-alanyl-L-threonine [periplasm] | several | - | - | -
ALATHRabcpp: L-alanyl-L-threonine transport via ABC system, periplasmatic | L-alanyl-L-threonine [periplasm] + ATP [cytosol] + H2O [cytosol] → ADP [cytosol] + L-alanyl-L-threonine [cytosol] + H+ [cytosol] + phosphate [cytosol] | several | - | - | -
ALA_Dtex: D-alanine diffusion extracellular to periplasm | D-alanine [extracellular space] ⇌ D-alanine [periplasm] | several | - | - | -
DALAt2rpp: D-Alanine Transport via Proton Symport, periplasmatic | D-alanine [periplasm] + H+ [periplasm] ⇌ D-alanine [cytosol] + H+ [cytosol] | several | - | - | -
ALA_Ltex: L-alanine diffusion extracellular to periplasm | L-alanine [extracellular space] ⇌ L-alanine [periplasm] | several | - | - | -
ALAPAT4tepp: Transport of Alanine via Pat4, periplasmatic | L-alanine [periplasm] ⇌ L-alanine [cytosol] | several | - | - | -
ALAt2pp: L-alanine transport in via proton symport, periplasmatic | L-alanine [periplasm] + H+ [periplasm] → L-alanine [cytosol] + H+ [cytosol] | several | - | - | -
ALLTNtex: Allantoin diffusion extracellular to periplasm | Allantoin [extracellular space] ⇌ Allantoin [periplasm] | several | - | - | -
ALLTNt2rpp: Allatoin transport in via proton symport, periplasmatic | Allantoin [periplasm] + H+ [periplasm] ⇌ Allantoin [cytosol] + H+ [cytosol] | several | - | - | -
ANZPtex: 7-Amino Nitrozepam diffusion extracellular to periplasm | 7-Amino Nitrozepam [extracellular space] ⇌ 7-Amino Nitrozepam [periplasm] | several | - | - | -
ARABTTRtex: Arabinotriose diffusion extracellular to periplasm | Arabinotriose [extracellular space] ⇌ Arabinotriose [periplasm] | several | - | - | -
ARAB_Ltex: L-arabinose diffusion extracellular to periplasm | L-arabinose [extracellular space] ⇌ L-arabinose [periplasm] | several | - | - | -
ARBabcpp: L-arabinose transport via ABC system, periplasmatic | L-arabinose [periplasm] + ATP [cytosol] + H2O [cytosol] → ADP [cytosol] + L-arabinose [cytosol] + H+ [cytosol] + phosphate [cytosol] | several | 3.6.3.17 | - | -
ARBTtex: Arbutin diffusion extracellular to periplasm | Arbutin [extracellular space] ⇌ Arbutin [periplasm] | several | - | - | -
ARBTptspp: arbutin transport via PEP:Pyr PTS, periplasmatic | Arbutin [periplasm] + Phosphoenolpyruvate [cytosol] → Arbutin 6-phosphate [cytosol] + Pyruvate [cytosol] | several | - | - | -
ARG_Ltex: L-arginine diffusion extracellular to periplasm | L-arginine [extracellular space] ⇌ L-arginine [periplasm] | several | - | - | -
r1667pp: Y+Lat2 Utilized Transport, periplasmatic | L-arginine [periplasm] + Ornithine [cytosol] ⇌ L-arginine [cytosol] + Ornithine [periplasm] | several | - | - | -
ORNabcpp: ornithine transport via ABC system, periplasmatic | ATP [cytosol] + H2O [cytosol] + Ornithine [periplasm] → ADP [cytosol] + H+ [cytosol] + Ornithine [cytosol] + phosphate [cytosol] | several | 3.6.3.21 | - | -
ORNt2rpp: orntithine reversible transport in via proton symport, periplasmatic | H+ [periplasm] + Ornithine [periplasm] ⇌ H+ [cytosol] + Ornithine [cytosol] | several | - | - | -
PTRCORNt7pp: putrescine/ornithine antiporter, periplasmatic | Ornithine [cytosol] + Putrescine [periplasm] ⇌ Ornithine [periplasm] + Putrescine [cytosol] | several | - | - | -
ORNtex: Ornithine diffusion extracellular to periplasm | Ornithine [extracellular space] ⇌ Ornithine [periplasm] | several | - | - | -
ASP_Ltex: L-aspartate diffusion extracellular to periplasm | L-aspartate [extracellular space] ⇌ L-aspartate [periplasm] | several | - | - | -
ASPabcpp: L-aspartate transport via ABC system, periplasmatic | L-aspartate [periplasm] + ATP [cytosol] + H2O [cytosol] → ADP [cytosol] + L-aspartate [cytosol] + H+ [cytosol] + phosphate [cytosol] | several | 3.6.3.21 | - | -
ASPt2_2ipp: Aspartate transport via proton symport (2 H) irreversible, periplasmatic | L-aspartate [periplasm] + 2 H+ [periplasm] → L-aspartate [cytosol] + 2 H+ [cytosol] | several | - | - | -
ASPt2_3pp: L-asparate transport via proton symport (3 H), periplasmatic | L-aspartate [periplasm] + 3 H+ [periplasm] → L-aspartate [cytosol] + 3 H+ [cytosol] | several | - | - | -
BZAMt2rpp: Benzamide transport via proton symport, periplasm | Benzamide [periplasm] + H+ [periplasm] ⇌ Benzamide [cytosol] + H+ [cytosol] | several | - | - | -
BZtepp: beta-glucuronidase reaction product export Benzoate, periplasmatic | benzoate [cytosol] → benzoate [periplasm] | several | - | - | -
BZtex: benzoate diffusion extracellular to periplasm | benzoate [extracellular space] ⇌ benzoate [periplasm] | several | - | - | -
C02528tex: chenodeoxycholate diffusion extracellular to periplasm | chenodeoxycholate [extracellular space] ⇌ chenodeoxycholate [periplasm] | several | - | - | -
CA2tex: calcium(2+) diffusion extracellular to periplasm | calcium(2+) [extracellular space] ⇌ calcium(2+) [periplasm] | several | 3.6.3.8 | - | -
CAt4ipp: Calcium transport via proton antiport, irreversible, periplasmatic | calcium(2+) [periplasm] + H+ [cytosol] → calcium(2+) [cytosol] + H+ [periplasm] | several | - | - | -
CBL1tex: Cob(I)alamin diffusion extracellular to periplasm | Cob(I)alamin [extracellular space] ⇌ Cob(I)alamin [periplasm] | several | - | - | -
CBL1abcpp: Cob(1)alamin transport via ABC system, periplasmatic | ATP [cytosol] + Cob(I)alamin [periplasm] + H2O [cytosol] → ADP [cytosol] + Cob(I)alamin [cytosol] + H+ [cytosol] + phosphate [cytosol] | several | 3.6.3.33 | - | -
CBl1tepp: Cobalamin secretion, periplasmatic | Cob(I)alamin [cytosol] → Cob(I)alamin [periplasm] | several | - | - | -
CBL2tex: Cob(II)alamin diffusion extracellular to periplasm | Cob(II)alamin [extracellular space] ⇌ Cob(II)alamin [periplasm] | several | - | - | -
CBL2abcpp: Cob(II)alamin transport via ABC system, periplasmatic | ATP [cytosol] + Cob(II)alamin [periplasm] + H2O [cytosol] → ADP [cytosol] + Cob(II)alamin [cytosol] + H+ [cytosol] + phosphate [cytosol] | several | - | - | -
CD2abc1pp: cadmium transport out via ABC system, periplasmatic | ATP [cytosol] + Cadmium [cytosol] + H2O [cytosol] → ADP [cytosol] + Cadmium [periplasm] + H+ [cytosol] + phosphate [cytosol] | several | - | - | -
CD2tex: Cadmium diffusion extracellular to periplasm | Cadmium [extracellular space] ⇌ Cadmium [periplasm] | several | - | - | -
CGLYtex: L-cysteinylglycine diffusion extracellular to periplasm | L-cysteinylglycine [extracellular space] ⇌ L-cysteinylglycine [periplasm] | several | - | - | -
CGLYabcpp: L-cysteinylglycine transport via ABC system, periplasmatic | ATP [cytosol] + L-cysteinylglycine [periplasm] + H2O [cytosol] → ADP [cytosol] + L-cysteinylglycine [cytosol] + H+ [cytosol] + phosphate [cytosol] | several | - | - | -
CHLPHNCLtex: Chloramphenicol diffusion extracellular to periplasm | Chloramphenicol [extracellular space] ⇌ Chloramphenicol [periplasm] | several | - | - | -
CHOLATEtex: Cholate diffusion extracellular to periplasm | Cholate [extracellular space] ⇌ Cholate [periplasm] | several | - | - | -
CITtex: Citrate diffusion extracellular to periplasm | Citrate [extracellular space] ⇌ Citrate [periplasm] | several | - | - | -
CITt2pp: citrate transport in via proton symport, periplasmatic | Citrate [periplasm] + H+ [periplasm] → Citrate [cytosol] + H+ [cytosol] | several | - | - | -
CITt7pp: Citrate transport via succinate antiport, periplasmatic | Citrate [periplasm] + Succinate [cytosol] ⇌ Citrate [cytosol] + Succinate [periplasm] | several | - | - | -
SUCCt2_2pp: succinate transport via proton symport (2 H), periplasmatic | 2 H+ [periplasm] + Succinate [periplasm] → 2 H+ [cytosol] + Succinate [cytosol] | several | - | - | -
SUCCtpp: Succinate transport via diffusion, periplasmatic | Succinate [cytosol] ⇌ Succinate [periplasm] | several | - | - | -
SUCCt2_3pp: Succintate transport via proton symport (3 H), periplasmatic | 3 H+ [periplasm] + Succinate [periplasm] → 3 H+ [cytosol] + Succinate [cytosol] | several | - | - | -
SUCCtex: Succinate diffusion extracellular to periplasm | Succinate [extracellular space] ⇌ Succinate [periplasm] | several | - | - | -
CLtex: Chloride diffusion extracellular to periplasm | Chloride [extracellular space] ⇌ Chloride [periplasm] | several | - | - | -
r2137pp: Major Facilitator(MFS) TCDB:2.A.1.14.6, periplasmatic | Chloride [periplasm] ⇌ Chloride [cytosol] | several | - | - | -
CO2tex: carbon dioxide diffusion extracellular to periplasm | CO2 [extracellular space] ⇌ CO2 [periplasm] | several | - | - | -
CO2tpp: CO2 Transporter via Diffusion, periplasmatic | CO2 [periplasm] ⇌ CO2 [cytosol] | several | - | - | -
COBALT2tex: Co2+ diffusion extracellular to periplasm | Co2+ [extracellular space] ⇌ Co2+ [periplasm] | several | - | - | -
COBALTt5pp: cobalt transport in/out via permease (no H+), periplasmatic | Co2+ [cytosol] ⇌ Co2+ [periplasm] | several | - | - | -
CRNtex: L-Carnitine diffusion extracellular to periplasm | L-Carnitine [extracellular space] ⇌ L-Carnitine [periplasm] | several | - | - | -
CRNt7pp: Carnitine/butyrobetaine antiporter, periplasmatic | L-Carnitine [periplasm] + gamma-butyrobetaine [cytosol] ⇌ L-Carnitine [cytosol] + gamma-butyrobetaine [periplasm] | several | - | - | -
GBBTNtex: gamma-butyrobetaine diffusion extracellular to periplasm | gamma-butyrobetaine [extracellular space] ⇌ gamma-butyrobetaine [periplasm] | several | - | - | -
CSNtex: cytosine diffusion extracellular to periplasm | cytosine [extracellular space] ⇌ cytosine [periplasm] | several | - | - | -
CSNt2pp: cytosine transport in via proton symport, periplasmatic | cytosine [periplasm] + H+ [periplasm] → cytosine [cytosol] + H+ [cytosol] | several | - | - | -
CTBTtex: crotonobetaine diffusion extracellular to periplasm | crotonobetaine [extracellular space] ⇌ crotonobetaine [periplasm] | several | - | - | -
CTBTtpp: Crotonobetaine transport, periplasmatic | crotonobetaine [cytosol] → crotonobetaine [periplasm] | several | - | - | -
CU2tex: Cu2+ diffusion extracellular to periplasm | Cu2+ [extracellular space] ⇌ Cu2+ [periplasm] | several | - | - | -
Cuabcpp: Copper transport via ABC system, periplasmatic | ATP [cytosol] + Cu2+ [periplasm] + H2O [cytosol] → ADP [cytosol] + Cu2+ [cytosol] + H+ [cytosol] + phosphate [cytosol] | several | - | - | -
Cut1pp: Copper export via ATPase, periplasmatic | ATP [cytosol] + Cu2+ [cytosol] + H2O [cytosol] → ADP [cytosol] + Cu2+ [periplasm] + H+ [cytosol] + phosphate [cytosol] | several | - | - | -
CYS_Ltex: L-cysteine diffusion extracellular to periplasm | L-cysteine [extracellular space] ⇌ L-cysteine [periplasm] | several | - | - | -
CYSt2rpp: L-cysteine reversible transport via proton symport, periplasmatic | L-cysteine [periplasm] + H+ [periplasm] ⇌ L-cysteine [cytosol] + H+ [cytosol] | several | - | - | -
CYTDtex: Cytidine diffusion extracellular to periplasm | Cytidine [extracellular space] ⇌ Cytidine [periplasm] | several | - | - | -
CYTDt2rpp: Cytidine Transport in via Proton Symport, Reversible, periplasmatic | Cytidine [periplasm] + H+ [periplasm] ⇌ Cytidine [cytosol] + H+ [cytosol] | several | - | - | -
CZPtex: Clonazepam diffusion extracellular to periplasm | Clonazepam [extracellular space] ⇌ Clonazepam [periplasm] | several | - | - | -
DAD_2tex: 2-deoxyadenosine diffusion extracellular to periplasm | 2-deoxyadenosine [extracellular space] ⇌ 2-deoxyadenosine [periplasm] | several | - | - | -
DADNt2rpp: deoxyadenosine transport in via proton symport reversible, periplasmatic | 2-deoxyadenosine [periplasm] + H+ [periplasm] ⇌ 2-deoxyadenosine [cytosol] + H+ [cytosol] | several | - | - | -
DCHACtex: deoxycholic acid diffusion extracellular to periplasm | deoxycholic acid [extracellular space] ⇌ deoxycholic acid [periplasm] | several | - | - | -
DCYTtex: Deoxycytidine diffusion extracellular to periplasm | Deoxycytidine [extracellular space] ⇌ Deoxycytidine [periplasm] | several | - | - | -
DCYTt2rpp: deoxycytidine transport in via proton symport reversible, periplasmatic | Deoxycytidine [periplasm] + H+ [periplasm] ⇌ Deoxycytidine [cytosol] + H+ [cytosol] | several | - | - | -
DFDCYTDtex: Gemcitabine diffusion extracellular to periplasm | Gemcitabine [extracellular space] ⇌ Gemcitabine [periplasm] | several | - | - | -
DFDCYTDDepp: Cytidine Deaminase (Gemcitabine), periplasmatic | Gemcitabine + H2O + H+ → 2,2-Difluorodeoxyuridine + Ammonium | periplasm | - | - | -
DFDURItex: 2,2-Difluorodeoxyuridine diffusion extracellular to periplasm | 2,2-Difluorodeoxyuridine [extracellular space] ⇌ 2,2-Difluorodeoxyuridine [periplasm] | several | - | - | -
DGCHOLtex: glycochenodeoxycholate diffusion extracellular to periplasm | glycochenodeoxycholate [extracellular space] ⇌ glycochenodeoxycholate [periplasm] | several | - | - | -
DGSNtex: Deoxyguanosine diffusion extracellular to periplasm | Deoxyguanosine [extracellular space] ⇌ Deoxyguanosine [periplasm] | several | - | - | -
DGSNt2pp: deoxyguanosine transport in via proton symport, periplasmatic | Deoxyguanosine [periplasm] + H+ [periplasm] → Deoxyguanosine [cytosol] + H+ [cytosol] | several | - | - | -
DINtex: Deoxyinosine diffusion extracellular to periplasm | Deoxyinosine [extracellular space] ⇌ Deoxyinosine [periplasm] | several | - | - | -
DINSt2pp: deoxyinosine transport in via proton symport, periplasmatic | Deoxyinosine [periplasm] + H+ [periplasm] → Deoxyinosine [cytosol] + H+ [cytosol] | several | - | - | -
DMSOtex: Dimethyl sulfoxide diffusion extracellular to periplasm | Dimethyl sulfoxide [extracellular space] ⇌ Dimethyl sulfoxide [periplasm] | several | - | - | -
DMStex: Dimethyl sulfide diffusion extracellular to periplasm | Dimethyl sulfide [extracellular space] ⇌ Dimethyl sulfide [periplasm] | several | - | - | -
DRIBtex: 2-deoxy-D-ribose diffusion extracellular to periplasm | 2-deoxy-D-ribose [extracellular space] ⇌ 2-deoxy-D-ribose [periplasm] | several | - | - | -
DRIBabcpp: Deoxyribose transport via ABC system, periplasmatic | ATP [cytosol] + 2-deoxy-D-ribose [periplasm] + H2O [cytosol] → ADP [cytosol] + 2-deoxy-D-ribose [cytosol] + H+ [cytosol] + phosphate [cytosol] | several | - | - | -
DURItex: Deoxyuridine diffusion extracellular to periplasm | Deoxyuridine [extracellular space] ⇌ Deoxyuridine [periplasm] | several | - | - | -
DURIt2pp: deoxyuridine transport in via proton symport, periplasmatic | Deoxyuridine [periplasm] + H+ [periplasm] → Deoxyuridine [cytosol] + H+ [cytosol] | several | - | - | -
ETHAtex: etha[c] diffusion extracellular to periplasm | Ethanolamine [extracellular space] ⇌ Ethanolamine [periplasm] | several | - | - | -
ETHAt2pp: Ethanolamine transport in via proton symport, periplasmatic | Ethanolamine [periplasm] + H+ [periplasm] → Ethanolamine [cytosol] + H+ [cytosol] | several | - | - | -
ETOHtex: ethanol diffusion extracellular to periplasm | Ethanol [extracellular space] ⇌ Ethanol [periplasm] | several | - | - | -
ETOHt2rpp: ethanol reversible transport via proton symport, periplasmatic | Ethanol [periplasm] + H+ [periplasm] ⇌ Ethanol [cytosol] + H+ [cytosol] | several | - | - | -
FCSNtex: 5-Fluorocytosine diffusion extracellular to periplasm | 5-Fluorocytosine [extracellular space] ⇌ 5-Fluorocytosine [periplasm] | several | - | - | -
FCSNtpp: 5-fluorocytosine transport via Faciliated Diffusion, periplasmatic | 5-Fluorocytosine [periplasm] ⇌ 5-Fluorocytosine [cytosol] | several | - | - | -
FE2tex: Fe2+ diffusion extracellular to periplasm | Fe2+ [extracellular space] ⇌ Fe2+ [periplasm] | several | - | - | -
FE2abcpp: iron (II) transport via ABC system, periplasmatic | ATP [cytosol] + Fe2+ [periplasm] + H2O [cytosol] → ADP [cytosol] + Fe2+ [cytosol] + H+ [cytosol] + phosphate [cytosol] | several | - | - | -
FE3tex: Fe3+ diffusion extracellular to periplasm | Fe3+ [extracellular space] ⇌ Fe3+ [periplasm] | several | - | - | -
FE3abcpp: iron (III) transport via ABC system, periplasmatic | ATP [cytosol] + Fe3+ [periplasm] + H2O [cytosol] → ADP [cytosol] + Fe3+ [cytosol] + H+ [cytosol] + phosphate [cytosol] | several | 3.6.3.30 | - | -
FECRMtex: Ferrichrome diffusion extracellular to periplasm | Ferrichrome [extracellular space] ⇌ Ferrichrome [periplasm] | several | - | - | -
FECRMabcpp: Ferrichrome transport via ABC module, periplasmatic | ATP [cytosol] + Ferrichrome [periplasm] + H2O [cytosol] → ADP [cytosol] + Ferrichrome [cytosol] + H+ [cytosol] + phosphate [cytosol] | several | 3.6.3.34 | - | -
FORtex: Formate diffusion extracellular to periplasm | Formate [extracellular space] ⇌ Formate [periplasm] | several | - | - | -
FORt2rpp: formate transport in via proton symport, periplasmatic | Formate [periplasm] + H+ [periplasm] ⇌ Formate [cytosol] + H+ [cytosol] | several | - | - | -
FRUtex: D-Fructose diffusion extracellular to periplasm | D-Fructose [extracellular space] ⇌ D-Fructose [periplasm] | several | - | - | -
FRUptspp: D-fructose transport via PEP:Pyr PTS, periplasmatic | D-Fructose [periplasm] + Phosphoenolpyruvate [cytosol] → D-Fructose 1-phosphate [cytosol] + Pyruvate [cytosol] | several | - | - | -
FUC1P_Ltex: L-Fucose 1-phosphate diffusion extracellular to periplasm | L-Fucose 1-phosphate [extracellular space] ⇌ L-Fucose 1-phosphate [periplasm] | several | - | - | -
F1PPtpp: Fucose 1-phosphate transport via phosphate antiport, periplasmatic | L-Fucose 1-phosphate [periplasm] + 2 phosphate [cytosol] ⇌ L-Fucose 1-phosphate [cytosol] + 2 phosphate [periplasm] | several | - | - | -
FUC_Ltex: L-fucose diffusion extracellular to periplasm | L-fucose [extracellular space] ⇌ L-fucose [periplasm] | several | - | - | -
FUCt2_1pp: L-fucose transport via proton symport (2 per proton), periplasmatic | 2 L-fucose [periplasm] + H+ [periplasm] ⇌ 2 L-fucose [cytosol] + H+ [cytosol] | several | - | - | -
FUMtex: Fumarate diffusion extracellular to periplasm | Fumarate [extracellular space] ⇌ Fumarate [periplasm] | several | - | - | -
FUMt2_2pp: Fumarate transport via proton symport (2 H), periplasmatic | Fumarate [periplasm] + 2 H+ [periplasm] → Fumarate [cytosol] + 2 H+ [cytosol] | several | - | - | -
FUMt2rpp: fumarate reversible transport via symport, periplasmatic | Fumarate [periplasm] + H+ [periplasm] ⇌ Fumarate [cytosol] + H+ [cytosol] | several | - | - | -
G6Ptex: D-Glucose 6-phosphate diffusion extracellular to periplasm | D-Glucose 6-phosphate [extracellular space] ⇌ D-Glucose 6-phosphate [periplasm] | several | - | - | -
G6Pt6_2pp: Glucose-6-phosphate transport via phosphate antiport, periplasmatic | D-Glucose 6-phosphate [periplasm] + 2 phosphate [cytosol] → D-Glucose 6-phosphate [cytosol] + 2 phosphate [periplasm] | several | - | - | -
GALCT_Dtex: D-Galactarate diffusion extracellular to periplasm | D-Galactarate [extracellular space] ⇌ D-Galactarate [periplasm] | several | - | - | -
GALACtpp: galactarate transport in via proton symport, periplasmatic | D-Galactarate [periplasm] + H+ [periplasm] ⇌ D-Galactarate [cytosol] + H+ [cytosol] | several | - | - | -
GALTtex: galactitol diffusion extracellular to periplasm | galactitol [extracellular space] ⇌ galactitol [periplasm] | several | - | - | -
GALTptspp: Galactitol transport via PEP:Pyr PTS, periplasmatic | galactitol [periplasm] + Phosphoenolpyruvate [cytosol] → Galactitol 1-phosphate [cytosol] + Pyruvate [cytosol] | several | - | - | -
GALURt2rpp: galacturonate transport in via proton symport, periplasmatic | D-Galacturonate [cytosol] + H+ [cytosol] ⇌ D-Galacturonate [periplasm] + H+ [periplasm] | several | - | - | -
GALURtex: D-Galacturonate diffusion extracellular to periplasm | D-Galacturonate [extracellular space] ⇌ D-Galacturonate [periplasm] | several | - | - | -
GALtex: D-Galactose diffusion extracellular to periplasm | D-Galactose [extracellular space] ⇌ D-Galactose [periplasm] | several | - | - | -
GALabcpp: D-galactose transport via ABC system, periplasmatic | ATP [cytosol] + D-Galactose [periplasm] + H2O [cytosol] → ADP [cytosol] + D-Galactose [cytosol] + H+ [cytosol] + phosphate [cytosol] | several | 3.6.3.17 | - | -
GALt2_2pp: D-Galactose Transport via Proton Symport, periplasmatic | D-Galactose [periplasm] + 2 H+ [periplasm] ⇌ D-Galactose [cytosol] + 2 H+ [cytosol] | several | - | - | -
GAMtex: D-Glucosamine diffusion extracellular to periplasm | D-Glucosamine [extracellular space] ⇌ D-Glucosamine [periplasm] | several | - | - | -
GAMptspp: D-glucosamine transport via PEP:Pyr PTS, periplasmatic | D-Glucosamine [periplasm] + Phosphoenolpyruvate [cytosol] → D-Glucosamine 6-phosphate [cytosol] + Pyruvate [cytosol] | several | - | - | -
GAMt2rpp: glucosamine transport (proton symport), periplasmatic | D-Glucosamine [periplasm] + H+ [periplasm] ⇌ D-Glucosamine [cytosol] + H+ [cytosol] | several | - | - | -
GBBTNtpp: gamma-butyrobetaine transport, periplasmatic | gamma-butyrobetaine [cytosol] → gamma-butyrobetaine [periplasm] | several | - | - | -
GCALDtex: glycolaldehyde diffusion extracellular to periplasm | glycolaldehyde [extracellular space] ⇌ glycolaldehyde [periplasm] | several | - | - | -
GCALDtpp: Glycoaldehydye reversible transport, periplasmatic | glycolaldehyde [periplasm] ⇌ glycolaldehyde [cytosol] | several | - | - | -
GCHOLAtex: Glycocholate diffusion extracellular to periplasm | glycocholate [extracellular space] ⇌ glycocholate [periplasm] | several | - | - | -
GLCNtex: D-gluconate diffusion extracellular to periplasm | D-gluconate [extracellular space] ⇌ D-gluconate [periplasm] | several | - | - | -
GLCNt2rpp: D-gluconate transport via proton symport, reversible, periplasmatic | D-gluconate [periplasm] + H+ [periplasm] ⇌ D-gluconate [cytosol] + H+ [cytosol] | several | - | - | -
GLCRtex: D-glucarate(2-) diffusion extracellular to periplasm | D-glucarate(2-) [extracellular space] ⇌ D-glucarate(2-) [periplasm] | several | - | - | -
GLCRt2pp: glucarate transport in via proton symport, periplasmatic | D-glucarate(2-) [periplasm] + H+ [periplasm] ⇌ D-glucarate(2-) [cytosol] + H+ [cytosol] | several | - | - | -
GLCURtex: D-glucuronate diffusion extracellular to periplasm | D-glucuronate [extracellular space] ⇌ D-glucuronate [periplasm] | several | - | - | -
GLCURt2rpp: glucuronate transport in via proton symport, periplasmatic | D-glucuronate [periplasm] + H+ [periplasm] ⇌ D-glucuronate [cytosol] + H+ [cytosol] | several | - | - | -
GLC_Dtex: D-glucose diffusion extracellular to periplasm | D-glucose [extracellular space] ⇌ D-glucose [periplasm] | several | - | - | -
GLCabcpp: D-glucose transport via ABC system, periplasmatic | ATP [cytosol] + D-glucose [periplasm] + H2O [cytosol] → ADP [cytosol] + D-glucose [cytosol] + H+ [cytosol] + phosphate [cytosol] | several | 3.6.3.17 | - | -
GLCptspp: D-glucose transport via PEP:Pyr PTS, periplasmatic | D-glucose [periplasm] + Phosphoenolpyruvate [cytosol] → D-Glucose 6-phosphate [cytosol] + Pyruvate [cytosol] | several | - | - | -
GLCt2pp: D-glucose transport in via proton symport, periplasmatic | D-glucose [periplasm] + H+ [periplasm] → D-glucose [cytosol] + H+ [cytosol] | several | - | - | -
GLN_Ltex: L-glutamine diffusion extracellular to periplasm | L-glutamine [extracellular space] ⇌ L-glutamine [periplasm] | several | - | - | -
GLNabcpp: L-glutamine transport via ABC system, periplasmatic | ATP [cytosol] + L-glutamine [periplasm] + H2O [cytosol] → ADP [cytosol] + L-glutamine [cytosol] + H+ [cytosol] + phosphate [cytosol] | several | 3.6.3.21 | - | -
GLU_Ltex: L-glutamate diffusion extracellular to periplasm | L-glutamate [extracellular space] ⇌ L-glutamate [periplasm] | several | - | - | -
GLUabcpp: L-glutamate transport via ABC system, periplasmatic | ATP [cytosol] + L-glutamate [periplasm] + H2O [cytosol] → ADP [cytosol] + L-glutamate [cytosol] + H+ [cytosol] + phosphate [cytosol] | several | 3.6.3.21 | - | -
GLUt2rpp: L-glutamate transport via proton symport, reversible, periplasmatic | L-glutamate [periplasm] + H+ [periplasm] ⇌ L-glutamate [cytosol] + H+ [cytosol] | several | - | - | -
r1144pp: Major Facilitator (Mfs) Tcdb:2.A.18.6.3, periplasmatic | L-glutamate [periplasm] + Sodium [periplasm] → L-glutamate [cytosol] + Sodium [cytosol] | several | - | - | -
GLYASNtex: Glycyl-L-asparagine diffusion extracellular to periplasm | Glycyl-L-asparagine [extracellular space] ⇌ Glycyl-L-asparagine [periplasm] | several | - | - | -
GLYASNabcpp: Glycyl-L-asparagine transport via ABC system, periplasmatic | ATP [cytosol] + Glycyl-L-asparagine [periplasm] + H2O [cytosol] → ADP [cytosol] + Glycyl-L-asparagine [cytosol] + H+ [cytosol] + phosphate [cytosol] | several | - | - | -
GLYASPtex: Glycyl-L-aspartate diffusion extracellular to periplasm | Glycyl-L-aspartate [extracellular space] ⇌ Glycyl-L-aspartate [periplasm] | several | - | - | -
GLYASPabcpp: Glycyl-L-aspartate transport via ABC system, periplasmatic | ATP [cytosol] + Glycyl-L-aspartate [periplasm] + H2O [cytosol] → ADP [cytosol] + Glycyl-L-aspartate [cytosol] + H+ [cytosol] + phosphate [cytosol] | several | - | - | -
GLYBtex: glycine betaine diffusion extracellular to periplasm | glycine betaine [extracellular space] ⇌ glycine betaine [periplasm] | several | - | - | -
GLYBabcpp: Glycine betaine transport via ABC system, periplasmatic | ATP [cytosol] + glycine betaine [periplasm] + H2O [cytosol] → ADP [cytosol] + glycine betaine [cytosol] + H+ [cytosol] + phosphate [cytosol] | several | - | - | -
GLYC3Ptex: Glycerol 3-phosphate diffusion extracellular to periplasm | Glycerol 3-phosphate [extracellular space] ⇌ Glycerol 3-phosphate [periplasm] | several | - | - | -
GLYC3Pabcpp: sn-Glycerol 3-phosphate transport via ABC system, periplasmatic | ATP [cytosol] + Glycerol 3-phosphate [periplasm] + H2O [cytosol] → ADP [cytosol] + Glycerol 3-phosphate [cytosol] + H+ [cytosol] + phosphate [cytosol] | several | 3.6.3.20 | - | -